Path2Models BMID000000142245: Reactions with no subsystem (part 3 of 3)
Organism: Chlamydia trachomatis IU824
363 reactions and 149 genes.

- beta-D-glucose 1-phosphate(2-) <=> alpha-D-glucose 1-phosphate(2-) in the intracellular. MNXR37313_i, no gene assigned.
- phosphate + alpha-D-glucose <=> alpha-D-glucose 1-phosphate(2-) + alpha-D-glucose in the intracellular. MNXR63885_i (EC 2.4.1.1), encoded by MetaCyc_GJU4_262_MONOMER.
- alpha-D-glucose <=> glycogen in the intracellular. MNXR61970_i (EC 2.4.1.18), encoded by MetaCyc_GJU4_924_MONOMER.
- alpha-maltotetraose + alpha-D-glucose 1-phosphate(2-) <=> glycogen + phosphate in the intracellular. MNXR37145_i (EC 2.4.1.1), encoded by MetaCyc_GJU4_262_MONOMER.
- limit dextrin + alpha-D-glucose 1-phosphate(2-) <=> glycogen + phosphate in the intracellular. MNXR61973_i (EC 2.4.1.1), encoded by MetaCyc_GJU4_262_MONOMER.
- a long-linear glucan + alpha-D-glucose <=> a short glucan in the intracellular. MNXR22483_i (EC 2.4.1.25), encoded by MetaCyc_GJU4_91_MONOMER.
- linear maltodextrin + alpha-D-glucose <=> linear maltodextrin + beta-maltose in the intracellular. MNXR62566_i (EC 2.4.1.25), encoded by MetaCyc_GJU4_91_MONOMER.
- linear maltodextrin + phosphate <=> linear maltodextrin + alpha-D-glucose 1-phosphate(2-) in the intracellular. 1,4-alpha-D-Glucan:orthophosphate alpha-D-glucosyltransferase (EC 2.4.1.1), encoded by MetaCyc_GJU4_262_MONOMER.
- a linear malto-oligosaccharide + phosphate <=> a linear malto-oligosaccharide + alpha-D-glucose 1-phosphate(2-) in the intracellular. MNXR37560_i (EC 2.4.1.1), encoded by MetaCyc_GJU4_262_MONOMER.
- alpha-maltotriose + alpha-D-glucose 1-phosphate(2-) <=> alpha-maltotetraose + phosphate in the intracellular. MNXR39737_i (EC 2.4.1.1), encoded by MetaCyc_GJU4_262_MONOMER.
- beta-D-glucose + alpha-maltotetraose <=> alpha-maltotriose + beta-maltose in the intracellular. MNXR39730_i (EC 2.4.1.25), encoded by MetaCyc_GJU4_91_MONOMER.
- beta-D-glucose + alpha-maltoheptaose <=> alpha-maltohexaose + beta-maltose in the intracellular. MNXR39733_i, encoded by MetaCyc_GJU4_91_MONOMER.
- H2O + alpha-maltotriose <=> beta-maltose + alpha-D-glucose in the intracellular. MNXR39720_i (EC 3.2.1.20), no gene assigned.
- ADP + alpha-D-glucose <=> ADP-D-glucose + alpha-D-glucose in the intracellular. MNXR61972_i (EC 2.4.1.21), encoded by MetaCyc_GJU4_848_MONOMER.
- alpha-maltotriose + glucan <=> D-glucopyranose + glucan in the intracellular. MNXR62592_i (EC 2.4.1.25), encoded by MetaCyc_GJU4_91_MONOMER.
- H2O + limit dextrin <=> alpha-maltotetraose + a debranched limit dextrin in the intracellular. MNXR63884_i (EC 3.2.1.33), encoded by MetaCyc_GJU4_45_MONOMER.
- alpha-D-glucose 1-phosphate(2-) <=> a debranched limit dextrin + phosphate in the intracellular. MNXR37839_i (EC 2.4.1.1), encoded by MetaCyc_GJU4_262_MONOMER.
- beta-D-glucose + a debranched limit dextrin <=> a limit dextrin with short branches + H2O in the intracellular. MNXR19762_i (EC 3.2.1.33), no gene assigned.
- limit dextrin <=> a limit dextrin with short branches in the intracellular. MNXR63669_i (EC 2.4.1.25), encoded by MetaCyc_GJU4_91_MONOMER.
- a long-linear glucan + phosphate <=> a long-linear glucan + alpha-D-glucose 1-phosphate(2-) in the intracellular. MNXR37629_i (EC 2.4.1.1), encoded by MetaCyc_GJU4_262_MONOMER.
- beta-D-ribose <=> aldehydo-D-ribose in the intracellular. MNXR24255_i, no gene assigned.
- H2O + cytidine <=> aldehydo-D-ribose + cytosine in the intracellular. MNXR5507_i (EC 3.2.2.-), no gene assigned.
- H2O + uridine <=> uracil + aldehydo-D-ribose in the intracellular. MNXR6175_i (EC 3.2.2.3), no gene assigned.
- uracil + an AP(apurinic or apyrimidinic) site created by glycosylic bond cleavage <=> a DNA with uracil in the intracellular. MNXR24137_i (EC 3.2.2.27), encoded by MetaCyc_GJU4_640_MONOMER.
- acetoacetate + butanoyl-CoA <=> butyrate + acetoacetyl-CoA in the intracellular. MNXR61623_i (EC 2.8.3.9), no gene assigned.
- a ThiI sulfur-carrier protein + AMP + a thiocarboxy-adenylated-[ThiS-Protein] <=> a [ThiI sulfur-carrier protein]-S-sulfanylcysteine + a carboxy-adenylated-[ThiS sulfur-carrier protein] in the intracellular. MNXR24016_i, no gene assigned.
- L-cysteine zwitterion + a [ThiI sulfur-carrier protein]-L-cysteine <=> a [ThiI sulfur-carrier protein]-S-sulfanylcysteine + L-alanine zwitterion in the intracellular. MNXR49832_i (EC 2.8.1.7), encoded by MetaCyc_GJU4_272_MONOMER or MetaCyc_GJU4_727_MONOMER or MetaCyc_GJU4_762_MONOMER.
- L-cysteine zwitterion + an L-cysteine desulfurase <=> L-alanine zwitterion + an [L-cysteine desulfurase]-S-sulfanyl-L-cysteine in the intracellular. MNXR24160_i (EC 2.8.1.7), encoded by MetaCyc_GJU4_272_MONOMER or MetaCyc_GJU4_727_MONOMER or MetaCyc_GJU4_762_MONOMER.
- an L-cysteine desulfurase + S-sulfanyl-[acceptor] <=> an [L-cysteine desulfurase]-S-sulfanyl-L-cysteine + a sulfur acceptor in the intracellular. MNXR49618_i, encoded by MetaCyc_GJU4_272_MONOMER or MetaCyc_GJU4_727_MONOMER or MetaCyc_GJU4_762_MONOMER.
- AMP + an L-cysteine desulfurase + a thiocarboxy-adenylated-[ThiS-Protein] <=> an [L-cysteine desulfurase]-S-sulfanyl-L-cysteine + a carboxy-adenylated-[ThiS sulfur-carrier protein] in the intracellular. MNXR22265_i, no gene assigned.
- H(+) + L-cysteine zwitterion + a sulfur acceptor <=> L-alanine zwitterion + S-sulfanyl-[acceptor] in the intracellular. MNXR62633_i (EC 2.8.1.7), encoded by MetaCyc_GJU4_272_MONOMER or MetaCyc_GJU4_727_MONOMER or MetaCyc_GJU4_762_MONOMER.
- a tRNA pseudouridine38-40 <=> a tRNA uridine38-40 in the intracellular. MNXR48354_i (EC 5.4.99.12), encoded by MetaCyc_GJU4_98_MONOMER or MetaCyc_GJU4_110_MONOMER or MetaCyc_GJU4_491_MONOMER.
- AMP + RNase II substrate with no poly-A tail <=> RNase II poly-A substrate mRNA in the intracellular. MNXR24324_i (EC 3.1.13.1), encoded by MetaCyc_GJU4_366_MONOMER or MetaCyc_GJU4_419_MONOMER.
- H2O + formyl-L-methionyl peptide <=> H(+) + formate + methionyl peptide in the intracellular. Formyl-L-methionyl peptide amidohydrolase (EC 3.5.1.88), encoded by MetaCyc_GJU4_373_MONOMER.
- H2O + GTP <=> H(+) + formate + 7,8-dihydroneopterin 3'-triphosphate(4-) in the intracellular. GTP 7,8-8,9-dihydrolase (EC 3.5.4.16), encoded by MetaCyc_GJU4_646_MONOMER.
- H2O + a O-sialoglycoprotein <=> a peptide in the intracellular. MNXR61809_i (EC 3.4.24.57), encoded by MetaCyc_GJU4_206_MONOMER or MetaCyc_GJU4_363_MONOMER.
- H2O + a protein with N-terminal methionine <=> L-methionine zwitterion + a peptide in the intracellular. MNXR61744_i (EC 3.4.11.18), encoded by MetaCyc_GJU4_907_MONOMER.
- protein polypeptide chain <=> a peptide in the intracellular. MNXR61742_i (EC 3.4.11.15, 3.4.11.20, 3.4.11.21, 3.4.11.3, 3.4.11.6, 3.4.18.1, 3.4.21.-, 3.4.21.1, 3.4.21.10, 3.4.21.100, 3.4.21.102, 3.4.21.103, 3.4.21.106, 3.4.21.107, 3.4.21.108, 3.4.21.109, 3.4.21.112, 3.4.21.117, 3.4.21.118, 3.4.21.12, 3.4.21.19, 3.4.21.2, 3.4.21.20, 3.4.21.25, 3.4.21.26, 3.4.21.3, 3.4.21.34, 3.4.21.35, 3.4.21.36, 3.4.21.37, 3.4.21.39, 3.4.21.4, 3.4.21.48, 3.4.21.49, 3.4.21.50, 3.4.21.53, 3.4.21.57, 3.4.21.59, 3.4.21.61, 3.4.21.62, 3.4.21.63, 3.4.21.64, 3.4.21.65, 3.4.21.66, 3.4.21.67, 3.4.21.70, 3.4.21.71, 3.4.21.76, 3.4.21.78, 3.4.21.79, 3.4.21.80, 3.4.21.81, 3.4.21.82, 3.4.21.90, 3.4.21.91, 3.4.21.92, 3.4.21.93, 3.4.21.94, 3.4.21.96, 3.4.21.97, 3.4.21.99, 3.4.22.1, 3.4.22.10, 3.4.22.15, 3.4.22.16, 3.4.22.2, 3.4.22.25, 3.4.22.27, 3.4.22.3, 3.4.22.30, 3.4.22.31, 3.4.22.32, 3.4.22.33, 3.4.22.34, 3.4.22.35, 3.4.22.37, 3.4.22.38, 3.4.22.39, 3.4.22.41, 3.4.22.42, 3.4.22.43, 3.4.22.44, 3.4.22.46, 3.4.22.47, 3.4.22.48, 3.4.22.50, 3.4.22.51, 3.4.22.52, 3.4.22.6, 3.4.22.67, 3.4.22.7, 3.4.22.8, 3.4.23.1, 3.4.23.12, 3.4.23.16, 3.4.23.18, 3.4.23.19, 3.4.23.2, 3.4.23.20, 3.4.23.21, 3.4.23.22, 3.4.23.23, 3.4.23.24, 3.4.23.25, 3.4.23.26, 3.4.23.28, 3.4.23.29, 3.4.23.3, 3.4.23.30, 3.4.23.31, 3.4.23.32, 3.4.23.34, 3.4.23.40, 3.4.23.41, 3.4.23.42, 3.4.23.44, 3.4.23.47, 3.4.23.49, 3.4.23.5, 3.4.24.1, 3.4.24.11, 3.4.24.12, 3.4.24.15, 3.4.24.17, 3.4.24.18, 3.4.24.20, 3.4.24.21, 3.4.24.22, 3.4.24.23, 3.4.24.24, 3.4.24.25, 3.4.24.26, 3.4.24.27, 3.4.24.28, 3.4.24.29, 3.4.24.30, 3.4.24.31, 3.4.24.33, 3.4.24.34, 3.4.24.35, 3.4.24.36, 3.4.24.37, 3.4.24.38, 3.4.24.39, 3.4.24.40, 3.4.24.41, 3.4.24.42, 3.4.24.43, 3.4.24.44, 3.4.24.45, 3.4.24.46, 3.4.24.47, 3.4.24.48, 3.4.24.49, 3.4.24.50, 3.4.24.51, 3.4.24.52, 3.4.24.53, 3.4.24.54, 3.4.24.6, 3.4.24.60, 3.4.24.61, 3.4.24.62, 3.4.24.63, 3.4.24.65, 3.4.24.66, 3.4.24.67, 3.4.24.69, 3.4.24.72, 3.4.24.73, 3.4.24.74, 3.4.24.78, 3.4.24.81, 3.4.24.83, 3.4.24.85, 3.4.25.1, 5.3.4.1), encoded by MetaCyc_GJU4_76_MONOMER or MetaCyc_GJU4_300_MONOMER or MetaCyc_GJU4_746_MONOMER or MetaCyc_GJU4_857_MONOMER or MetaCyc_GJU4_876_MONOMER or MetaCyc_GJU4_364_MONOMER or MetaCyc_GJU4_829_MONOMER.
- H2O + protein polypeptide chain <=> an L-amino acid + a peptide in the intracellular. MNXR61741_i (EC 3.4.11.-, 3.4.11.13, 3.4.11.22, 3.4.11.23), encoded by MetaCyc_GJU4_48_MONOMER.
- L-proline + an L-amino acid <=> a dipeptide with proline at carboxy terminal + H2O in the intracellular. MNXR36926_i (EC 3.4.13.9), encoded by MetaCyc_GJU4_605_MONOMER.
- H2O + a peptide <=> an L-amino acid + a peptide in the intracellular. MNXR61739_i (EC 3.4.11.1, 3.4.11.14, 3.4.11.16, 3.4.11.9, 3.4.16.5, 3.4.17.1, 3.4.17.18, 3.4.17.19), encoded by MetaCyc_GJU4_48_MONOMER.
- H2O + a peptide with a leader sequence <=> a leader sequence + a peptide in the intracellular. MNXR61786_i (EC 3.4.21.89), encoded by MetaCyc_GJU4_21_MONOMER.
- H2O + protein polypeptide chain <=> a peptide in the intracellular. MNXR61807_i (EC 3.4.24.-, 3.4.24.55, 3.4.24.76, 3.4.24.77), encoded by MetaCyc_GJU4_76_MONOMER or MetaCyc_GJU4_857_MONOMER.
- oligopeptide <=> a peptide in the intracellular. MNXR61783_i (EC 3.4.21.83, 3.4.24.16, 3.4.24.70), encoded by MetaCyc_GJU4_76_MONOMER or MetaCyc_GJU4_857_MONOMER.
- H2O + peptidoglycan <=> N-acetylmuramate + a peptide in the intracellular. MNXR61806_i (EC 3.4.24.32, 3.5.1.28), encoded by MetaCyc_GJU4_282_MONOMER.
- GlcNAc-1,6-anhMurNAc-L-Ala-γ-D-Glu-DAP-D-Ala + H2O <=> N-acetyl-β-D-glucosamine(anhydrous)-N-acetylmuramate + L-alanyl-gamma-D-glutamyl-meso-diaminopimelate-D-alanine in the intracellular. MNXR24228_i (EC 3.5.1.28), encoded by MetaCyc_GJU4_282_MONOMER.
- a DNA segment <=> a DNA segment in reverse orientation in the intracellular. MNXR24194_i (EC 5.99.1.-), encoded by MetaCyc_GJU4_685_MONOMER or MetaCyc_GJU4_922_MONOMER.
- 4 H2O + 2 a peptidoglycan dimer (mycobacteria) <=> H(+) + a peptidoglycan with D,D cross-links (mycobacteria) + 4 D-alanine zwitterion + ω, mono-trans,octa-cis-decaprenyl diphosphate in the intracellular. MNXR21182_i, no gene assigned.
- H(+) + ω, mono-trans,octa-cis-decaprenyl diphosphate + a peptidoglycan dimer (mycobacteria) <=> 2 N-acetylglucosamine--N-acetylmuramyl-(pentapeptide) pyrophosphoryl-decaprenol in the intracellular. MNXR21372_i (EC 2.4.1.-), no gene assigned.
- H(+) + N-acetylglucosamine--N-acetylmuramyl-(pentapeptide) pyrophosphoryl-decaprenol + UDP <=> N-acetylmuramoyl-pentapeptide-diphospho-decaprenol + UDP-N-acetyl-alpha-D-glucosamine(2-) in the intracellular. MNXR62270_i (EC 2.4.1.227), encoded by MetaCyc_GJU4_810_MONOMER.
- UDP-N-acetylmuramoyl-L-alanyl-D-glutamyl-6-carboxy-L-lysyl-D-alanyl-D-alanine + trans,octacis-decaprenyl phosphate <=> N-acetylmuramoyl-pentapeptide-diphospho-decaprenol + UMP(2-) in the intracellular. MNXR62269_i (EC 2.7.8.-), encoded by MetaCyc_GJU4_806_MONOMER.
- UMP(2-) + H2O <=> uridine + phosphate in the intracellular. RXN-14025, encoded by MetaCyc_GJU4_229_MONOMER.
- ditrans,octacis-undecaprenyl phosphate + UDP-N-acetylmuramoyl-L-alanyl-γ-D-glutamyl-L-lysyl-D-alanine <=> N-acetylmuramoyl-L-alanyl-γ-D-glutamyl-L-lysyl- D-alanyl-diphosphoundecaprenol + UMP(2-) in the intracellular. MNXR37391_i (EC 2.7.8.13), encoded by MetaCyc_GJU4_806_MONOMER.
- UDP-N-acetylmuramoyl-L-alanyl-gamma-D-glutamyl-L-lysyl-D-alanyl-D-alanine(3-) + ditrans,octacis-undecaprenyl phosphate <=> undecaprenyldiphosphonato-N-acetylmuramoyl-L-alanyl-D-gamma-glutamyl-L-lysyl-D-alanyl-D-alanine + UMP(2-) in the intracellular. MNXR36198_i (EC 2.7.8.13), encoded by MetaCyc_GJU4_806_MONOMER.
- H(+) + 2 H(+) + UMP(2-) + 2 phosphate <=> UTP (3-) + 2 H2O in the intracellular. MNXR14429_i (EC 3.1.3.2, 3.6.1.29, 3.6.1.5), no gene assigned.
- 4 H2O + 2 a peptidoglycan dimer (mycobacteria) <=> H(+) + a peptidoglycan with L,D cross-links (mycobacteria) + 4 D-alanine zwitterion + ω, mono-trans,octa-cis-decaprenyl diphosphate in the intracellular. MNXR21181_i, no gene assigned.
- D-alanine zwitterion + UDP-N-acetylmuramoyl-L-alanyl-D-glutamyl-meso-2,6-diaminoheptanedioate-D-alanine(4-) <=> UDP-N-acetylmuramoyl-L-alanyl-D-glutamyl-6-carboxy-L-lysyl-D-alanyl-D-alanine + H2O in the intracellular. UDP-N-acetylmuramoyl-L-alanyl-D-glutamyl-6-carboxy-L-lysyl-D-alanyl-D-alanine carboxypeptidase (EC 3.4.17.8), encoded by MetaCyc_GJU4_582_MONOMER.
- H(+) + a peptidoglycan with D,D cross-link (S. aureus) + 4 D-alanine zwitterion + Undecaprenyl diphosphate <=> 2 a peptidoglycan dimer (S. aureus) + 3 H2O in the intracellular. MNXR62278_i (EC 3.4.16.4), encoded by MetaCyc_GJU4_582_MONOMER.
- a peptidoglycan dimer (meso-diaminopimelate containing) + 2 H2O <=> a peptidoglycan with D,D cross-links (meso-diaminopimelate containing) + 2 D-alanine zwitterion + Undecaprenyl diphosphate in the intracellular. MNXR62348_i (EC 3.4.16.4), encoded by MetaCyc_GJU4_582_MONOMER.
- H(+) + a peptidoglycan with D,D cross-link (E. faecium) + 4 D-alanine zwitterion + Undecaprenyl diphosphate <=> 2 a peptidoglycan dimer (E. faeciums) + 3 H2O in the intracellular. MNXR62358_i (EC 3.4.16.4), encoded by MetaCyc_GJU4_582_MONOMER.
- D-alanine zwitterion + a N-acetylglucosamine--N-acetylmuramyl-(tetrapeptide) pyrophosphoryl-undecaprenol <=> a lipid II + H2O in the intracellular. MNXR19851_i (EC 3.4.16.4), encoded by MetaCyc_GJU4_582_MONOMER.
- D-alanine zwitterion + UDP-N-acetylmuramoyl-L-alanyl-γ-D-glutamyl-L-lysyl-D-alanine <=> UDP-N-acetylmuramoyl-L-alanyl-gamma-D-glutamyl-L-lysyl-D-alanyl-D-alanine(3-) + H2O in the intracellular. MNXR35070_i (EC 3.4.17.14), encoded by MetaCyc_GJU4_582_MONOMER.
- H(+) + UDP-N-acetylmuramoyl-L-alanyl-gamma-D-glutamyl-L-lysyl-D-alanyl-D-alanine(3-) + ADP + phosphate <=> ATP + D-alanyl-D-alanine + UDP-N-acetylmuramoyl-L-alanyl-D-gamma-glutamyl-L-lysine(3-) in the intracellular. MNXR26369_i (EC 6.3.2.10), encoded by MetaCyc_GJU4_805_MONOMER.
- undecaprenyldiphosphonato-N-acetyl-(N-acetylglucosaminyl)muramoyl-L-alanyl-gamma-D-glutamyl-L-lysyl-D-alanyl-D-alanine + peptidoglycan <=> peptidoglycan + Undecaprenyl diphosphate in the intracellular. MNXR61525_i (EC 2.4.1.129), no gene assigned.
- H2O + peptidoglycan <=> N-acetyl-D-glucosamine + a peptidoglycan with cleaved N-acetyl-glucosamine in the intracellular. MNXR61699_i (EC 3.2.1.17), encoded by MetaCyc_GJU4_808_MONOMER.
- H(+) + a peptidoglycan dimer (meso-diaminopimelate containing) + Undecaprenyl diphosphate <=> 2 N-acetylmuramoyl-L-alanyl-D-glutamyl-meso-2,6-diaminopimelyl-D-alanyl-D-alanine-diphosphoundecaprenyl-N-acetylglucosamine in the intracellular. MNXR63920_i (EC 2.4.1.129), encoded by MetaCyc_GJU4_284_MONOMER.
- CMP + H2O <=> cytidine + phosphate in the intracellular. RXN-14026, encoded by MetaCyc_GJU4_229_MONOMER.
- DNA combined with exogenous DNA to form a recombinational junction <=> resolution of recombinational junction formation of two intact strands in the intracellular. MNXR19655_i (EC 3.1.22.4), encoded by MetaCyc_GJU4_193_MONOMER.
- H2O + chitin <=> chitodextrin in the intracellular. MNXR61689_i (EC 3.2.1.14), encoded by MetaCyc_GJU4_131_MONOMER.
- H2O + chitodextrin <=> beta-D-GlcpNAc-(1->4)-beta-D-GlcpNAc-(1->4)-beta-D-GlcpNAc in the intracellular. MNXR62644_i (EC 3.2.1.14), encoded by MetaCyc_GJU4_131_MONOMER.
- H2O + chitodextrin <=> N,N'-diacetylchitobiose in the intracellular. MNXR62643_i (EC 3.2.1.14), encoded by MetaCyc_GJU4_131_MONOMER.
- H2O + chitin <=> N,N'-diacetylchitobiose in the intracellular. MNXR37580_i (EC 3.2.1.-), encoded by MetaCyc_GJU4_131_MONOMER.
- H2O + Asn-tRNA(Asn) <=> 2 H(+) + L-asparagine zwitterion + tRNA(Asn) in the intracellular. MNXR62606_i (EC 3.1.1.29), encoded by MetaCyc_GJU4_851_MONOMER.
- H2O + N-substituted aminoacyl-tRNA <=> an N-substituted amino acid + polynucleotide in the intracellular. MNXR61873_i (EC 3.1.1.29), encoded by MetaCyc_GJU4_851_MONOMER.
- single-stranded DNA <=> a short RNA Segment in the intracellular. MNXR63873_i (EC 2.7.7.-), encoded by MetaCyc_GJU4_843_MONOMER.
- a protein with correct disulfide bonds <=> a protein with incorrect disulfide bonds in the intracellular. MNXR20038_i (EC 5.3.4.1), encoded by MetaCyc_GJU4_829_MONOMER.
- H2O + adenosine 3',5'-bisphosphate <=> AMP + phosphate in the intracellular. Adenosine 3',5'-bisphosphate 3'-phosphohydrolase (EC 3.1.3.7), encoded by MetaCyc_GJU4_823_MONOMER.
- (6R)-5,10-methenyltetrahydrofolate + ADP + phosphate <=> (6S)-5-formyltetrahydrofolate(2-) + ATP in the intracellular. MNXR2316_i (EC 6.3.3.2), no gene assigned.
- a cis-Δ3-decenoyl-[acp] <=> a trans-Δ2-decenoyl-[acp] in the intracellular. MNXR20037_i (EC 5.3.3.14), no gene assigned.
- a pseudouridine2605 in 23S rRNA <=> a 23S rRNA uridine2605 in the intracellular. MNXR9199_i (EC 5.4.99.22), encoded by MetaCyc_GJU4_695_MONOMER or MetaCyc_GJU4_764_MONOMER.
- 2 H2O + CTP(3-) <=> H(+) + 2 H(+) + CMP + 2 phosphate in the intracellular. MNXR9881_i (EC 3.6.1.5), no gene assigned.
- ADP + single-stranded DNA + phosphate <=> a supercoiled duplex DNA + ATP in the intracellular. MNXR63871_i, encoded by MetaCyc_GJU4_528_MONOMER or MetaCyc_GJU4_586_MONOMER or MetaCyc_GJU4_749_MONOMER.
- a 3'-terminal unsaturated sugar + a 5'-phosphopolynucleotide <=> a DNA containing abasic site in the intracellular. MNXR20028_i (EC 4.2.99.18), encoded by MetaCyc_GJU4_737_MONOMER.
- ATP + double-stranded DNA <=> a negatively supercoiled DNA + ADP + phosphate in the intracellular. MNXR61838_i (EC 5.99.1.3), encoded by MetaCyc_GJU4_198_MONOMER or MetaCyc_GJU4_199_MONOMER or MetaCyc_GJU4_697_MONOMER or MetaCyc_GJU4_698_MONOMER.
- a negatively supercoiled DNA <=> a relaxed DNA in the intracellular. MNXR20040_i (EC 5.99.1.2), encoded by MetaCyc_GJU4_678_MONOMER.
- a tRNA pseudouridine32 <=> a tRNA uridine32 in the intracellular. MNXR9193_i (EC 5.4.99.28), encoded by MetaCyc_GJU4_695_MONOMER.
- a 23S rRNA pseudouridine2457 <=> a 23S rRNA uridine2457 in the intracellular. MNXR9197_i (EC 5.4.99.20), encoded by MetaCyc_GJU4_695_MONOMER.
- a 23S rRNA pseudouridine955/2504/2580 <=> a 23S rRNA uridine955/2504/2580 in the intracellular. MNXR21745_i (EC 5.4.99.24), encoded by MetaCyc_GJU4_695_MONOMER.
- a 23S rRNA pseudouridine2604 <=> a uridine2604 in 23S rRNA in the intracellular. MNXR9198_i (EC 5.4.99.21), encoded by MetaCyc_GJU4_695_MONOMER.
- a 23S rRNA pseudouridine1911/1915/1917 <=> a 23S rRNA uridine1911/1915/1917 in the intracellular. MNXR21744_i (EC 5.4.99.23), encoded by MetaCyc_GJU4_695_MONOMER.
- double-stranded DNA <=> a 5'-phosphooligonucleotide in the intracellular. MNXR63859_i (EC 3.1.11.5), encoded by MetaCyc_GJU4_34_MONOMER or MetaCyc_GJU4_674_MONOMER or MetaCyc_GJU4_675_MONOMER or MetaCyc_GJU4_687_MONOMER.
- an AP(apurinic or apyrimidinic) site created by glycosylic bond cleavage <=> AP site removed from DNA in the intracellular. MNXR19648_i (EC 3.1.21.2), encoded by MetaCyc_GJU4_658_MONOMER.
- glycolaldehyde + 2-amino-6-(hydroxymethyl)-7,8-dihydropteridin-4-ol <=> 7,8-dihydromonapterin in the intracellular. MNXR62226_i (EC 4.1.2.25), encoded by MetaCyc_GJU4_647_MONOMER.
- 2 H2O + 2 a phenoxyl radical of a phenolic donor <=> a phenolic donor + hydrogen peroxide in the intracellular. MNXR20621_i (EC 1.11.1.7), encoded by MetaCyc_GJU4_634_MONOMER.
- peptidylproline (ω = 180) <=> peptidylproline (ω = 0) in the intracellular. MNXR49336_i (EC 5.2.1.8), encoded by MetaCyc_GJU4_572_MONOMER.
- (6S)-5,6,7,8-tetrahydrofolate + N-formylmethionyl-tRNA(fMet) <=> 10-formyltetrahydrofolate(2-) + L-methionyl-tRNA(fMet) in the intracellular. MNXR62026_i (EC 2.1.2.9), encoded by MetaCyc_GJU4_561_MONOMER.
- sn-glycerol 1-phosphate(2-) + a diacylglycerol prolipoprotein <=> a prolipoprotein + sn-glycerol 3-phosphate(2-) in the intracellular. MNXR63856_i, encoded by MetaCyc_GJU4_266_MONOMER.
- hexadecanedioyl-CoA: C37H60N7O19P3S + sn-glycerol 3-phosphate(2-) <=> CoA + 1-C16:0-DCA-2-LPA: C19H35O9P in the intracellular. RXN-13805, encoded by MetaCyc_GJU4_858_MONOMER.
- thioredoxin + ribonucleoside diphosphate <=> thioredoxin disulfide + H2O + 2'-deoxyribonucleoside diphosphate in the intracellular. 2'-Deoxyribonucleoside diphosphate:oxidized-thioredoxin 2'-oxidoreductase (EC 1.17.4.1), encoded by MetaCyc_GJU4_880_MONOMER or MetaCyc_GJU4_881_MONOMER.
- thioredoxin <=> thioredoxin disulfide + 2 e(-) in the intracellular. MNXR64198_i, no gene assigned.
- thioredoxin + alkyl hydroperoxide <=> thioredoxin disulfide + H2O + a primary alcohol in the intracellular. MNXR63926_i (EC 1.11.1.15), encoded by MetaCyc_GJU4_634_MONOMER.
- [protein]-disulfide + H2O + a primary alcohol <=> alkyl hydroperoxide + 2 peptidyl-cysteine in the intracellular. MNXR61450_i (EC 1.11.1.15), encoded by MetaCyc_GJU4_634_MONOMER.
- thioredoxin + hydrogen peroxide <=> thioredoxin disulfide + 2 H2O in the intracellular. MNXR5040_i (EC 1.11.1.16), encoded by MetaCyc_GJU4_634_MONOMER.
- a (R)-3-hydroxycerotoyl-[acp] <=> a trans-hexacos-2-enoyl-[acp] + H2O in the intracellular. MNXR20822_i (EC 2.3.1.-), no gene assigned.
- a (R)-3-hydroxylignoceroyl-[acp] <=> a trans-tetracos-2-enoyl-[acp] + H2O in the intracellular. MNXR24544_i (EC 2.3.1.-), no gene assigned.
- a (R)-3-hydroxyarachidoyl-[acp] <=> a trans-eicos-2-enoyl-[acp] + H2O in the intracellular. MNXR24494_i (EC 2.3.1.-), no gene assigned.
- glycine + L-tyrosine zwitterion + L-aspartate(1-) + L-lysinium(1+) + L-threonine zwitterion + L-isoleucine zwitterion + L-leucine zwitterion + L-valine zwitterion + L-argininium(1+) + L-asparagine zwitterion + glutamate(1-) + L-glutamine zwitterion + L-proline + L-histidine zwitterion + L-alanine zwitterion + L-serine + L-cysteine zwitterion + L-methionine zwitterion + L-phenylalanine + L-tryptophan zwitterion + AMP + GMP(3-) + CMP + UMP(2-) + dAMP + dGMP(2-) + dCMP(2-) + dTMP + glycogen + ATP => ADP + phosphate + biomass in the biomass. BIOMASS_REACTION, no gene assigned.
- polypeptide <=> 2 polypeptide in the intracellular. MNXR19827_i (EC 3.4.11.-, 3.4.11.2, 3.4.21.-), encoded by MetaCyc_GJU4_876_MONOMER.
- a glucosylated glycogenin + UDP <=> a glucosylated glycogenin + UDP-D-glucose(2-) in the intracellular. MNXR63367_i (EC 2.4.1.11), encoded by MetaCyc_GJU4_848_MONOMER.
- H2O + a phosphoprotein <=> protein polypeptide chain + phosphate in the intracellular. Phosphoprotein phosphohydrolase (EC 3.1.3.16), encoded by MetaCyc_GJU4_273_MONOMER.
- ATP + protein polypeptide chain <=> a phosphoprotein + ADP in the intracellular. ATP:protein phosphotransferase (EC 2.7.1.13, 2.7.11.1, 2.7.11.10, 2.7.11.11, 2.7.11.12, 2.7.11.13, 2.7.11.17, 2.7.11.21, 2.7.11.22, 2.7.11.24, 2.7.11.25, 2.7.11.30, 2.7.11.8, 2.7.11.9, 2.7.12.1, 2.7.12.2), encoded by MetaCyc_GJU4_150_MONOMER or MetaCyc_GJU4_315_MONOMER or MetaCyc_GJU4_710_MONOMER.